# Biosynthesis of cofactors - Pseudomonas monteilii SB3078 (part 1 of 2)
KEGG pathway pmon01240
Organism: Pseudomonas monteilii SB3078 (Prokaryotes > Bacteria > other Gammaproteobacteria > Pseudomonas)
The steps and any description are KEGG's general ones. This genome's genes are matched to them by orthology.
Class: Pathway map

Heme biosynthesis, plants and bacteria, glutamate => heme (module M00121, complete in this genome):
1. L-Glutamate => L-Glutamyl-tRNA(Glu). tRNA(Glu) + L-Glutamate + ATP <=> L-Glutamyl-tRNA(Glu) + Diphosphate + AMP (R05578, EC 6.1.1.17). Catalysed by glutamyl-tRNA synthetase: X969_05795.
2. L-Glutamyl-tRNA(Glu) => (S)-4-Amino-5-oxopentanoate. L-Glutamyl-tRNA(Glu) + NADPH + H+ <=> (S)-4-Amino-5-oxopentanoate + tRNA(Glu) + NADP+ (R04109, EC 1.2.1.70). Catalysed by glutamyl-tRNA reductase: X969_02175.
3. (S)-4-Amino-5-oxopentanoate => 5-Aminolevulinate. 5-Aminolevulinate <=> (S)-4-Amino-5-oxopentanoate (R02272, EC 5.4.3.8). Catalysed by glutamate-1-semialdehyde 2,1-aminomutase: X969_22820.
4. 5-Aminolevulinate => Porphobilinogen. 2 5-Aminolevulinate <=> Porphobilinogen + 2 H2O (R00036, EC 4.2.1.24). Catalysed by porphobilinogen synthase: X969_14365.
5. Porphobilinogen => Hydroxymethylbilane. 4 Porphobilinogen + H2O <=> Hydroxymethylbilane + 4 Ammonia (R00084, EC 2.5.1.61). Catalysed by hydroxymethylbilane synthase: X969_27040.
6. Hydroxymethylbilane => Uroporphyrinogen III. Hydroxymethylbilane <=> Uroporphyrinogen III + H2O (R03165, EC 4.2.1.75). Catalysed by uroporphyrinogen-III synthase: X969_27045.
7. Uroporphyrinogen III => Coproporphyrinogen III. Uroporphyrinogen III <=> Coproporphyrinogen III + 4 CO2 (R03197, EC 4.1.1.37). Catalysed by uroporphyrinogen decarboxylase: hemE (X969_24280).
8. Coproporphyrinogen III => Protoporphyrinogen IX. Coproporphyrinogen III + Oxygen <=> Protoporphyrinogen IX + 2 CO2 + 2 H2O (R03220, EC 1.3.3.3). Catalysed by coproporphyrinogen III oxidase: X969_26415. Alternatively: Coproporphyrinogen III + 2 S-Adenosyl-L-methionine <=> Protoporphyrinogen IX + 2 CO2 + 2 L-Methionine + 2 5'-Deoxyadenosine (R06895, EC 1.3.98.3). Catalysed by oxygen-independent coproporphyrinogen III oxidase: X969_17520.
9. Protoporphyrinogen IX => Protoporphyrin. Protoporphyrinogen IX + 3 Acceptor <=> Protoporphyrin + 3 Reduced acceptor (R12605, EC 1.3.99.-). Catalysed by protoporphyrinogen IX oxidase: X969_00530.
10. Protoporphyrin => Heme. Protoporphyrin + Fe2+ <=> Heme + 2 H+ (R00310, EC 4.98.1.1). Catalysed by protoporphyrin/coproporphyrin ferrochelatase: X969_02235.

Cobalamin biosynthesis, cobyrinate a,c-diamide => cobalamin (module M00122, complete in this genome):
1. Cob(II)yrinate a,c diamide => Adenosyl cobyrinate a,c diamide. 2 ATP + 2 Cob(II)yrinate a,c diamide + [Reduced NADPH---hemoprotein reductase] <=> 2 Triphosphate + 2 Adenosyl cobyrinate a,c diamide + [Oxidized NADPH---hemoprotein reductase] (R12184, EC 2.5.1.17). Catalysed by cob(I)alamin adenosyltransferase: X969_21385; cob(I)alamin adenosyltransferase: X969_04490.
2. Adenosyl cobyrinate a,c diamide => Adenosyl cobyrinate hexaamide. Adenosyl cobyrinate a,c diamide + 4 L-Glutamine + 4 ATP + 4 H2O <=> Adenosyl cobyrinate hexaamide + 4 L-Glutamate + 4 Orthophosphate + 4 ADP (R05225, EC 6.3.5.10). Catalysed by adenosylcobyric acid synthase: X969_04515.
3. Adenosyl cobyrinate hexaamide => Adenosyl cobinamide. ATP + Adenosyl cobyrinate hexaamide + (R)-1-Aminopropan-2-ol <=> ADP + Orthophosphate + Adenosyl cobinamide (R07302, EC 6.3.1.10). Catalysed by cobalamin biosynthesis protein CobC: X969_04510; adenosylcobinamide-phosphate synthase: X969_04505.
4. Adenosyl cobinamide => Adenosyl cobinamide phosphate. Adenosyl cobinamide + ATP <=> Adenosyl cobinamide phosphate + ADP (R05221, EC 2.7.1.156). Catalysed by adenosylcobinamide kinase / adenosylcobinamide-phosphate guanylyltransferase: X969_04520. Alternatively: Adenosyl cobinamide + GTP <=> Adenosyl cobinamide phosphate + GDP (R06558, EC 2.7.1.156). Catalysed by adenosylcobinamide kinase / adenosylcobinamide-phosphate guanylyltransferase: X969_04520.
- Alternative to steps 3-4: Adenosyl cobyrinate hexaamide => Adenosyl cobinamide phosphate. Adenosyl cobyrinate hexaamide + D-1-Aminopropan-2-ol O-phosphate + ATP <=> Adenosyl cobinamide phosphate + ADP + Orthophosphate (R06529, EC 6.3.1.10). Catalysed by cobalamin biosynthesis protein CobC: X969_04510; adenosylcobinamide-phosphate synthase: X969_04505.
5. Adenosyl cobinamide phosphate => Adenosine-GDP-cobinamide. Adenosyl cobinamide phosphate + GTP <=> Adenosine-GDP-cobinamide + Diphosphate (R05222, EC 2.7.7.62). Catalysed by adenosylcobinamide kinase / adenosylcobinamide-phosphate guanylyltransferase: X969_04520.
6. New starting compound: Dimethylbenzimidazole => N1-(5-Phospho-alpha-D-ribosyl)-5,6-dimethylbenzimidazole. Nicotinate D-ribonucleotide + Dimethylbenzimidazole <=> Nicotinate + N1-(5-Phospho-alpha-D-ribosyl)-5,6-dimethylbenzimidazole + H+ (R04148, EC 2.4.2.21). Catalysed by nicotinate-nucleotide--dimethylbenzimidazole phosphoribosyltransferase: X969_04525.
7. N1-(5-Phospho-alpha-D-ribosyl)-5,6-dimethylbenzimidazole => alpha-Ribazole. N1-(5-Phospho-alpha-D-ribosyl)-5,6-dimethylbenzimidazole + H2O <=> alpha-Ribazole + Orthophosphate (R04594, EC 3.1.3.73). Catalysed by alpha-ribazole phosphatase: X969_04530.
8. Adenosine-GDP-cobinamide + alpha-Ribazole => Cobamide coenzyme. Cobamide coenzyme + GMP <=> Adenosine-GDP-cobinamide + alpha-Ribazole (R05223, EC 2.7.8.26). Catalysed by adenosylcobinamide-GDP ribazoletransferase: X969_04535.

Riboflavin biosynthesis, plants and bacteria, GTP => riboflavin/FMN/FAD (module M00125, complete in this genome):
1. GTP => 2,5-Diamino-6-(5-phospho-D-ribosylamino)pyrimidin-4(3H)-one. GTP + 4 H2O <=> Formate + 2,5-Diamino-6-(5-phospho-D-ribosylamino)pyrimidin-4(3H)-one + 2 Orthophosphate (R00425, EC 3.5.4.25). Catalysed by GTP cyclohydrolase II: X969_01040; 3,4-dihydroxy 2-butanone 4-phosphate synthase / GTP cyclohydrolase II: X969_01010, X969_15775.
2. 2,5-Diamino-6-(5-phospho-D-ribosylamino)pyrimidin-4(3H)-one => 5-Amino-6-(5'-phosphoribosylamino)uracil. 2,5-Diamino-6-(5-phospho-D-ribosylamino)pyrimidin-4(3H)-one + H2O <=> 5-Amino-6-(5'-phosphoribosylamino)uracil + Ammonia (R03459, EC 3.5.4.26). Catalysed by diaminohydroxyphosphoribosylaminopyrimidine deaminase / 5-amino-6-(5-phosphoribosylamino)uracil reductase: ribD (X969_01000).
3. 5-Amino-6-(5'-phosphoribosylamino)uracil => 5-Amino-6-(5'-phospho-D-ribitylamino)uracil. 5-Amino-6-(5'-phospho-D-ribitylamino)uracil + NADP+ <=> 5-Amino-6-(5'-phosphoribosylamino)uracil + NADPH + H+ (R03458, EC 1.1.1.193). Catalysed by diaminohydroxyphosphoribosylaminopyrimidine deaminase / 5-amino-6-(5-phosphoribosylamino)uracil reductase: ribD.
4. 5-Amino-6-(5'-phospho-D-ribitylamino)uracil => 5-Amino-6-(1-D-ribitylamino)uracil. 5-Amino-6-(5'-phospho-D-ribitylamino)uracil + H2O <=> 5-Amino-6-(1-D-ribitylamino)uracil + Orthophosphate (R07280, EC 3.1.3.104). Catalysed by FMN hydrolase / 5-amino-6-(5-phospho-D-ribitylamino)uracil phosphatase: X969_25125.
5. New starting compound: D-Ribulose 5-phosphate => L-3,4-Dihydroxybutan-2-one 4-phosphate. D-Ribulose 5-phosphate <=> L-3,4-Dihydroxybutan-2-one 4-phosphate + Formate (R07281, EC 4.1.99.12). Catalysed by 3,4-dihydroxy 2-butanone 4-phosphate synthase: X969_01070; 3,4-dihydroxy 2-butanone 4-phosphate synthase / GTP cyclohydrolase II: X969_01010, X969_15775.
6. 5-Amino-6-(1-D-ribitylamino)uracil + L-3,4-Dihydroxybutan-2-one 4-phosphate => 6,7-Dimethyl-8-(D-ribityl)lumazine. 5-Amino-6-(1-D-ribitylamino)uracil + L-3,4-Dihydroxybutan-2-one 4-phosphate <=> 6,7-Dimethyl-8-(D-ribityl)lumazine + 2 H2O + Orthophosphate (R04457, EC 2.5.1.78). Catalysed by 6,7-dimethyl-8-ribityllumazine synthase: ribH (X969_01015).
7. 6,7-Dimethyl-8-(D-ribityl)lumazine => Riboflavin. 2 6,7-Dimethyl-8-(D-ribityl)lumazine <=> Riboflavin + 5-Amino-6-(1-D-ribitylamino)uracil (R00066, EC 2.5.1.9). Catalysed by riboflavin synthase: X969_01005, X969_14350.
8. Riboflavin => FMN. ATP + Riboflavin <=> ADP + FMN (R00549, EC 2.7.1.26). Catalysed by riboflavin kinase / FMN adenylyltransferase: X969_01460.
9. FMN => FAD. ATP + FMN <=> Diphosphate + FAD (R00161, EC 2.7.7.2). Catalysed by riboflavin kinase / FMN adenylyltransferase: X969_01460.

Ubiquinone biosynthesis, prokaryotes, chorismate (+ polyprenyl-PP) => ubiquinol (module M00117, complete in this genome):
1. Chorismate <=> 4-Hydroxybenzoate. 4-Hydroxybenzoate + Pyruvate <=> Chorismate (R01302, EC 4.1.3.40). Catalysed by chorismate lyase: X969_25530.
2. 4-Hydroxybenzoate + all-trans-Polyprenyl diphosphate => 4-Hydroxy-3-polyprenylbenzoate. all-trans-Polyprenyl diphosphate + 4-Hydroxybenzoate <=> 4-Hydroxy-3-polyprenylbenzoate + Diphosphate (R05000, EC 2.5.1.39). Catalysed by 4-hydroxybenzoate polyprenyltransferase: ubiA (X969_25535).
3. 4-Hydroxy-3-polyprenylbenzoate => 2-Polyprenylphenol. 2-Polyprenylphenol + CO2 <=> 4-Hydroxy-3-polyprenylbenzoate (R04985, EC 4.1.1.98). Catalysed by 4-hydroxy-3-polyprenylbenzoate decarboxylase: X969_25035; flavin prenyltransferase: X969_01165.
4. 2-Polyprenylphenol => 2-Polyprenyl-6-hydroxyphenol. 2-Polyprenylphenol + NADPH + H+ + Oxygen <=> 2-Polyprenyl-6-hydroxyphenol + NADP+ + H2O (R08768, EC 1.14.13.240). Catalysed by 2-polyprenylphenol 6-hydroxylase: X969_24945.
5. 2-Polyprenyl-6-hydroxyphenol => 2-Polyprenyl-6-methoxyphenol. 2-Polyprenyl-6-hydroxyphenol + S-Adenosyl-L-methionine <=> 2-Polyprenyl-6-methoxyphenol + S-Adenosyl-L-homocysteine (R08769, EC 2.1.1.222). Catalysed by 2-polyprenyl-6-hydroxyphenyl methylase / 3-demethylubiquinone-9 3-methyltransferase: X969_04955.
6. 2-Polyprenyl-6-methoxyphenol => 2-Methoxy-6-all-trans-polyprenyl-1,4-benzoquinol. 2-Polyprenyl-6-methoxyphenol + Oxygen <=> 2-Methoxy-6-all-trans-polyprenyl-1,4-benzoquinol + H2O (R12658, EC 1.14.13.-). Catalysed by 2-octaprenyl-6-methoxyphenol hydroxylase: X969_24955.
7. 2-Methoxy-6-all-trans-polyprenyl-1,4-benzoquinol => 5-Methoxy-2-methyl-3-(all-trans-polyprenyl)benzene-1,4-diol. S-Adenosyl-L-methionine + 2-Methoxy-6-all-trans-polyprenyl-1,4-benzoquinol <=> S-Adenosyl-L-homocysteine + 5-Methoxy-2-methyl-3-(all-trans-polyprenyl)benzene-1,4-diol (R09737, EC 2.1.1.201). Catalysed by demethylmenaquinone methyltransferase / 2-methoxy-6-polyprenyl-1,4-benzoquinol methylase: ubiE (X969_23975).
8. 5-Methoxy-2-methyl-3-(all-trans-polyprenyl)benzene-1,4-diol => 3-Demethylubiquinol. 5-Methoxy-2-methyl-3-(all-trans-polyprenyl)benzene-1,4-diol + Reduced acceptor + Oxygen <=> 3-Demethylubiquinol + Acceptor + H2O (R12067, EC 1.14.99.60). Catalysed by 3-demethoxyubiquinol 3-hydroxylase: X969_00510.
9. 3-Demethylubiquinol => Ubiquinol. S-Adenosyl-L-methionine + 3-Demethylubiquinol <=> S-Adenosyl-L-homocysteine + Ubiquinol (R12657, EC 2.1.1.64). Catalysed by 2-polyprenyl-6-hydroxyphenyl methylase / 3-demethylubiquinone-9 3-methyltransferase: X969_04955.

Siroheme biosynthesis, glutamyl-tRNA => siroheme (module M00846, complete in this genome):
1. L-Glutamyl-tRNA(Glu) => (S)-4-Amino-5-oxopentanoate. Reaction R04109 (X969_02175), as in step 2 of module M00121.
2. (S)-4-Amino-5-oxopentanoate => 5-Aminolevulinate. Reaction R02272 (X969_22820), as in step 3 of module M00121.
3. 5-Aminolevulinate => Porphobilinogen. Reaction R00036 (X969_14365), as in step 4 of module M00121.
4. Porphobilinogen => Hydroxymethylbilane. Reaction R00084 (X969_27040), as in step 5 of module M00121.
5. Hydroxymethylbilane => Uroporphyrinogen III. Reaction R03165 (X969_27045), as in step 6 of module M00121.
6. Uroporphyrinogen III => Precorrin 2. 2 S-Adenosyl-L-methionine + Uroporphyrinogen III <=> 2 S-Adenosyl-L-homocysteine + Precorrin 2 (R03194, EC 2.1.1.107). Catalysed by uroporphyrin-III C-methyltransferase / precorrin-2 dehydrogenase / sirohydrochlorin ferrochelatase: X969_16240; uroporphyrin-III C-methyltransferase: X969_06320; uroporphyrin-III C-methyltransferase: X969_27050.
7. Precorrin 2 => Sirohydrochlorin. Precorrin 2 + NAD+ <=> Sirohydrochlorin + NADH + H+ (R03947, EC 1.3.1.76). Catalysed by uroporphyrin-III C-methyltransferase / precorrin-2 dehydrogenase / sirohydrochlorin ferrochelatase: X969_16240.
8. Sirohydrochlorin => Siroheme. Siroheme + 2 H+ <=> Fe2+ + Sirohydrochlorin (R02864, EC 4.99.1.4). Catalysed by uroporphyrin-III C-methyltransferase / precorrin-2 dehydrogenase / sirohydrochlorin ferrochelatase: X969_16240.

Pyridoxal phosphate biosynthesis, erythrose-4P => pyridoxal-P (module M00124, complete in this genome):
1. D-Erythrose 4-phosphate <=> 4-Phospho-D-erythronate. D-Erythrose 4-phosphate + NAD+ + H2O <=> 4-Phospho-D-erythronate + NADH + H+ (R01825, EC 1.2.1.72). Catalysed by D-erythrose 4-phosphate dehydrogenase: gapA (X969_23740).
2. 4-Phospho-D-erythronate <=> 2-Oxo-3-hydroxy-4-phosphobutanoate. 4-Phospho-D-erythronate + NAD+ <=> 2-Oxo-3-hydroxy-4-phosphobutanoate + NADH + H+ (R04210, EC 1.1.1.290). Catalysed by erythronate-4-phosphate dehydrogenase: X969_06460.
3. 2-Oxo-3-hydroxy-4-phosphobutanoate <=> O-Phospho-4-hydroxy-L-threonine. O-Phospho-4-hydroxy-L-threonine + 2-Oxoglutarate <=> 2-Oxo-3-hydroxy-4-phosphobutanoate + L-Glutamate (R05085, EC 2.6.1.52). Catalysed by phosphoserine aminotransferase: X969_04970.
4. O-Phospho-4-hydroxy-L-threonine => 2-Amino-3-oxo-4-phosphonooxybutyrate. O-Phospho-4-hydroxy-L-threonine + NAD+ <=> 2-Amino-3-oxo-4-phosphonooxybutyrate + NADH + H+ (R05681, EC 1.1.1.262). Catalysed by 4-hydroxythreonine-4-phosphate dehydrogenase: pdxA (X969_00385).
5. 2-Amino-3-oxo-4-phosphonooxybutyrate => 3-Amino-2-oxopropyl phosphate. 2-Amino-3-oxo-4-phosphonooxybutyrate <=> 3-Amino-2-oxopropyl phosphate + CO2 (R07406, EC 1.1.1.262). Catalysed by 4-hydroxythreonine-4-phosphate dehydrogenase: pdxA.
6. 3-Amino-2-oxopropyl phosphate => Pyridoxine phosphate. 3-Amino-2-oxopropyl phosphate + 1-Deoxy-D-xylulose 5-phosphate <=> Pyridoxine phosphate + Orthophosphate + 2 H2O (R05838, EC 2.6.99.2). Catalysed by pyridoxine 5-phosphate synthase: X969_20740.
7. Pyridoxine phosphate => Pyridoxal phosphate. Pyridoxine phosphate + Oxygen <=> Hydrogen peroxide + Pyridoxal phosphate (R00278, EC 1.4.3.5). Catalysed by pyridoxamine 5'-phosphate oxidase: X969_20285.

Pyrimidine ribonucleotide biosynthesis, UMP => UDP/UTP,CDP/CTP (module M00052, complete in this genome):
1. UMP <=> UDP. ATP + UMP <=> ADP + UDP (R00158, EC 2.7.4.22). Catalysed by uridylate kinase: X969_04115.
2. UDP <=> UTP. ATP + UDP <=> ADP + UTP (R00156, EC 2.7.4.6). Catalysed by nucleoside-diphosphate kinase: X969_02820.
3. UTP => CTP. ATP + UTP + Ammonia <=> ADP + Orthophosphate + CTP (R00571, EC 6.3.4.2). Catalysed by CTP synthase: pyrG (X969_04195). Alternatively: ATP + UTP + L-Glutamine + H2O <=> ADP + Orthophosphate + CTP + L-Glutamate (R00573, EC 6.3.4.2). Catalysed by CTP synthase: pyrG.
4. CTP <=> CDP. ATP + CDP <=> ADP + CTP (R00570, EC 2.7.4.6). Catalysed by nucleoside-diphosphate kinase: X969_02820.

NAD biosynthesis, aspartate => quinolinate => NAD (module M00115, complete in this genome):
1. L-Aspartate => Iminoaspartate. L-Aspartate + Oxygen <=> Iminoaspartate + Hydrogen peroxide (R00481, EC 1.4.3.16). Catalysed by L-aspartate oxidase: X969_20795.
2. Iminoaspartate => Quinolinate. Quinolinate + 2 H2O + Orthophosphate <=> Iminoaspartate + Glycerone phosphate (R04292, EC 2.5.1.72). Catalysed by quinolinate synthase: X969_19475.
3. Quinolinate => Nicotinate D-ribonucleotide. Nicotinate D-ribonucleotide + Diphosphate + CO2 <=> Quinolinate + 5-Phospho-alpha-D-ribose 1-diphosphate (R03348, EC 2.4.2.19). Catalysed by nicotinate-nucleotide pyrophosphorylase (carboxylating): X969_02450.
4. Nicotinate D-ribonucleotide => Deamino-NAD+. ATP + Nicotinate D-ribonucleotide <=> Diphosphate + Deamino-NAD+ (R03005, EC 2.7.7.18). Catalysed by nicotinate-nucleotide adenylyltransferase: X969_22945.
5. Deamino-NAD+ => NAD+. ATP + Deamino-NAD+ + Ammonia <=> AMP + Diphosphate + NAD+ (R00189, EC 6.3.1.5). Catalysed by NAD+ synthase: X969_23255.

Coenzyme A biosynthesis, pantothenate => CoA (module M00120, complete in this genome):
1. Pantothenate => D-4'-Phosphopantothenate. ATP + Pantothenate <=> ADP + D-4'-Phosphopantothenate (R03018, EC 2.7.1.33). Catalysed by type III pantothenate kinase: X969_00585.
2. D-4'-Phosphopantothenate => (R)-4'-Phosphopantothenoyl-L-cysteine. CTP + D-4'-Phosphopantothenate + L-Cysteine <=> CMP + Diphosphate + (R)-4'-Phosphopantothenoyl-L-cysteine (R04231, EC 6.3.2.5). Catalysed by phosphopantothenoylcysteine decarboxylase / phosphopantothenate---cysteine ligase: X969_25380.
3. (R)-4'-Phosphopantothenoyl-L-cysteine => Pantetheine 4'-phosphate. (R)-4'-Phosphopantothenoyl-L-cysteine <=> Pantetheine 4'-phosphate + CO2 (R03269, EC 4.1.1.36). Catalysed by phosphopantothenoylcysteine decarboxylase / phosphopantothenate---cysteine ligase: X969_25380.
4. Pantetheine 4'-phosphate => Dephospho-CoA. ATP + Pantetheine 4'-phosphate <=> Diphosphate + Dephospho-CoA (R03035, EC 2.7.7.3). Catalysed by pantetheine-phosphate adenylyltransferase: X969_24530.
5. Dephospho-CoA => CoA. ATP + Dephospho-CoA <=> ADP + CoA (R00130, EC 2.7.1.24). Catalysed by dephospho-CoA kinase: coaE (X969_01595).

Biotin biosynthesis, pimeloyl-ACP/CoA => biotin (module M00123, complete in this genome):
1. Pimeloyl-[acyl-carrier protein] => 8-Amino-7-oxononanoate. Pimeloyl-[acyl-carrier protein] + L-Alanine <=> 8-Amino-7-oxononanoate + Acyl-carrier protein + CO2 (R10124, EC 2.3.1.47). Catalysed by 8-amino-7-oxononanoate synthase: X969_00120.
2. New starting compound: Pimeloyl-CoA => 8-Amino-7-oxononanoate. Pimeloyl-CoA + L-Alanine <=> 8-Amino-7-oxononanoate + CoA + CO2 (R03210, EC 2.3.1.47). Catalysed by 8-amino-7-oxononanoate synthase: X969_00120.
3. 8-Amino-7-oxononanoate => 7,8-Diaminononanoate. S-Adenosyl-L-methionine + 8-Amino-7-oxononanoate <=> S-Adenosyl-4-methylthio-2-oxobutanoate + 7,8-Diaminononanoate (R03231, EC 2.6.1.62). Catalysed by adenosylmethionine---8-amino-7-oxononanoate aminotransferase: X969_23845.
4. 7,8-Diaminononanoate => Dethiobiotin. ATP + 7,8-Diaminononanoate + CO2 <=> ADP + Orthophosphate + Dethiobiotin (R03182, EC 6.3.3.3). Catalysed by dethiobiotin synthetase: X969_00135.
5. Dethiobiotin => Biotin. Dethiobiotin + Sulfur donor + 2 S-Adenosyl-L-methionine + 2 e- + 2 H+ <=> Biotin + 2 L-Methionine + 2 5'-Deoxyadenosine (R01078, EC 2.8.1.6). Catalysed by biotin synthase: X969_00115.

Molybdenum cofactor biosynthesis, GTP => molybdenum cofactor (module M00880, complete in this genome):
1. GTP => (8S)-3',8-Cyclo-7,8-dihydroguanosine 5'-triphosphate. GTP + S-Adenosyl-L-methionine + Reduced acceptor <=> (8S)-3',8-Cyclo-7,8-dihydroguanosine 5'-triphosphate + 5'-Deoxyadenosine + L-Methionine + Acceptor (R09394, EC 4.1.99.22). Catalysed by GTP 3',8-cyclase: X969_05745, X969_19325, X969_19905.
2. (8S)-3',8-Cyclo-7,8-dihydroguanosine 5'-triphosphate => Precursor Z. (8S)-3',8-Cyclo-7,8-dihydroguanosine 5'-triphosphate + H2O <=> Precursor Z + Diphosphate (R11372, EC 4.6.1.17). Catalysed by cyclic pyranopterin monophosphate synthase: moaC (X969_21665).
3. Precursor Z => Molybdopterin. Precursor Z + 2 Thiocarboxy-[sulfur-carrier protein] <=> Molybdopterin + 2 Sulfur-carrier protein (R09395, EC 2.8.1.12). Catalysed by molybdopterin synthase catalytic subunit: X969_21655.
4. Molybdopterin => Adenylated molybdopterin. ATP + Molybdopterin <=> Diphosphate + Adenylated molybdopterin (R09726, EC 2.7.7.75). Catalysed by molybdopterin adenylyltransferase: X969_06495, X969_19335.
5. Adenylated molybdopterin => Molybdoenzyme molybdenum cofactor. Adenylated molybdopterin + Molybdate <=> Molybdoenzyme molybdenum cofactor + AMP + H2O (R09735, EC 2.10.1.1). Catalysed by molybdopterin molybdotransferase: X969_06500.

Adenine ribonucleotide biosynthesis, IMP => ADP,ATP (module M00049, complete in this genome):
1. IMP => N6-(1,2-Dicarboxyethyl)-AMP. GTP + IMP + L-Aspartate <=> GDP + Orthophosphate + N6-(1,2-Dicarboxyethyl)-AMP (R01135, EC 6.3.4.4). Catalysed by adenylosuccinate synthase: X969_23370.
2. N6-(1,2-Dicarboxyethyl)-AMP => AMP. N6-(1,2-Dicarboxyethyl)-AMP <=> Fumarate + AMP (R01083, EC 4.3.2.2). Catalysed by adenylosuccinate lyase: X969_16325.
3. AMP => ADP. ATP + AMP <=> 2 ADP (R00127, EC 2.7.4.3). Catalysed by adenylate kinase: X969_03950.
4. ADP => ATP. ATP + NDP <=> ADP + Nucleoside triphosphate (R00331, EC 2.7.4.6). Catalysed by nucleoside-diphosphate kinase: X969_02820.

Lipoic acid biosynthesis, plants and bacteria, octanoyl-ACP => dihydrolipoyl-E2/H (module M00881, complete in this genome):
1. Octanoyl-[acp] => [Lipoyl-carrier protein E2]-N6-octanoyl-L-lysine. Octanoyl-[acp] + Lipoyl-carrier protein E2 <=> [Lipoyl-carrier protein E2]-N6-octanoyl-L-lysine + Acyl-carrier protein (R12427, EC 2.3.1.181). Catalysed by lipoyl(octanoyl) transferase: X969_22900.
2. [Lipoyl-carrier protein E2]-N6-octanoyl-L-lysine => Enzyme N6-(dihydrolipoyl)lysine. [Lipoyl-carrier protein E2]-N6-octanoyl-L-lysine + [Fe-S] cluster scaffold protein carrying a [4Fe-4S]2+ cluster + 2 S-Adenosyl-L-methionine + 2 Reduced [2Fe-2S] ferredoxin + 8 H+ <=> Enzyme N6-(dihydrolipoyl)lysine + [Fe-S] cluster scaffold protein + 2 Hydrogen sulfide + 4 Fe2+ + 2 L-Methionine + 2 5'-Deoxyadenosine + 2 Oxidized [2Fe-2S] ferredoxin (R12423, EC 2.8.1.8). Catalysed by lipoyl synthase: X969_22895.
3. From the substrate of step 1: Octanoyl-[acp] => [Glycine cleavage system H]-N6-octanoyl-L-lysine. Octanoyl-[acp] + Glycine cleavage system H <=> [Glycine cleavage system H]-N6-octanoyl-L-lysine + Acyl-carrier protein (R12428, EC 2.3.1.181). Catalysed by lipoyl(octanoyl) transferase: X969_22900.
4. [Glycine cleavage system H]-N6-octanoyl-L-lysine => Dihydrolipoylprotein. [Glycine cleavage system H]-N6-octanoyl-L-lysine + [Fe-S] cluster scaffold protein carrying a [4Fe-4S]2+ cluster + 2 S-Adenosyl-L-methionine + 2 Reduced [2Fe-2S] ferredoxin + 8 H+ <=> Dihydrolipoylprotein + [Fe-S] cluster scaffold protein + 2 Hydrogen sulfide + 4 Fe2+ + 2 L-Methionine + 2 5'-Deoxyadenosine + 2 Oxidized [2Fe-2S] ferredoxin (R12424, EC 2.8.1.8). Catalysed by lipoyl synthase: X969_22895.

Glutathione biosynthesis, glutamate => glutathione (module M00118, complete in this genome):
1. L-Glutamate => gamma-L-Glutamyl-L-cysteine. ATP + L-Glutamate + L-Cysteine <=> ADP + Orthophosphate + gamma-L-Glutamyl-L-cysteine (R00894, EC 6.3.2.2). Catalysed by glutamate---cysteine ligase: X969_27400.
2. gamma-L-Glutamyl-L-cysteine => Glutathione. ATP + gamma-L-Glutamyl-L-cysteine + Glycine <=> ADP + Orthophosphate + Glutathione (R00497, EC 6.3.2.3). Catalysed by glutathione synthase: X969_23890.

Cobalamin biosynthesis, anaerobic, uroporphyrinogen III => sirohydrochlorin => cobyrinate a,c-diamide (module M00924, partly present):
1. Uroporphyrinogen III => Precorrin 2. Reaction R03194 (X969_16240, X969_06320, X969_27050), as in step 6 of module M00846.
2. Precorrin 2 => Sirohydrochlorin. Reaction R03947 (X969_16240), as in step 7 of module M00846.
3. Sirohydrochlorin => Cobalt-sirohydrochlorin. Reaction R05807. No gene is listed for this step.
4. Cobalt-sirohydrochlorin => Cobalt-factor III. Cobalt-sirohydrochlorin + S-Adenosyl-L-methionine <=> Cobalt-factor III + S-Adenosyl-L-homocysteine (R05808, EC 2.1.1.151). Catalysed by precorrin-2/cobalt-factor-2 C20-methyltransferase: X969_23040.
5. Cobalt-factor III => Cobalt-precorrin 4. S-Adenosyl-L-methionine + Cobalt-factor III + Reduced acceptor <=> S-Adenosyl-L-homocysteine + Cobalt-precorrin 4 + Acceptor (R11580, EC 2.1.1.272). Catalysed by cobalt-precorrin 5A hydrolase / cobalt-factor III methyltransferase / precorrin-3B C17-methyltransferase: X969_23035.
6. Cobalt-precorrin 4 => Cobalt-precorrin 5A. Cobalt-precorrin 4 + S-Adenosyl-L-methionine <=> Cobalt-precorrin 5A + S-Adenosyl-L-homocysteine (R05810, EC 2.1.1.271). Catalysed by precorrin-4/cobalt-precorrin-4 C11-methyltransferase: X969_13800.
7. Cobalt-precorrin 5A => Cobalt-precorrin 5B. Cobalt-precorrin 5A + H2O <=> Cobalt-precorrin 5B + Acetaldehyde (R07772, EC 3.7.1.12). Catalysed by cobalt-precorrin 5A hydrolase: X969_13795; cobalt-precorrin 5A hydrolase / cobalt-factor III methyltransferase / precorrin-3B C17-methyltransferase: X969_23035.
